Tyrosine metabolism in Staphylococcus aureus subsp aureus N315
Subsystem of AGORA2 Staphylococcus aureus subsp aureus N315, a genome-scale metabolic model of Staphylococcus aureus subsp aureus N315, version 2.01. It holds 3 reactions and 5 genes.

reaction | equation | compartment | EC | gene rule | PMID
prephenate dehydrogenase | NAD+ + Prephenate -> 3-(4-hydroxyphenyl)pyruvate + CO2 + NADH | cytosol | 1.3.1.12 | 158879.11.1291_15.peg | -
Tyrosine Transaminase | 2-Oxoglutarate + L-tyrosine <-> 3-(4-hydroxyphenyl)pyruvate + L-glutamate | cytosol | 2.6.1.1, 2.6.1.5, 2.6.1.57, 2.6.1.9 | 158879.11.108_21.peg or 158879.11.1890_21.peg or 158879.11.710_17.peg | -
PrephenateNADP+ oxidoreductase(decarboxylating) | NADP+ + Prephenate -> 3-(4-hydroxyphenyl)pyruvate + CO2 + NADPH | cytosol | 1.3.1.13 | SA_RS06810 | -